One subsystem of Phenylobacterium-zucineum (paromita98/RECONSTRUCTION-OF-GENOME-SCALE-METABOLIC-MODEL), a genome-scale metabolic model of Phenylobacterium zucineum: 81 reactions and 7 genes.

1. Succinyl-CoA:acetyl-CoA C-acyltransferase, EC 2.3.1.9, 2.3.1.16
   CoA + 3-Oxoadipyl-CoA -> Acetyl-CoA + Succinyl-CoA  (cytosol)
   Genes: NC_011144_1_3651537_3652730 or NC_011144_1_438649_439815
   KEGG R00829; MetaNetX MNXR94967

2. acetyl-CoA:propanoyl-CoA 2-C-acetyltransferase, EC 2.3.1.9, 2.3.1.16
   Acetyl-CoA + Propionyl-CoA <-> CoA + 2-Methylacetoacetyl-CoA  (cytosol)
   Genes: NC_011144_1_3651537_3652730 or NC_011144_1_438649_439815
   KEGG R00927; MetaNetX MNXR95195

3. butanoyl-CoA:acetyl-CoA C-butanoyltransferase, EC 2.3.1.9, 2.3.1.16
   Acetyl-CoA + Butyryl-CoA <-> CoA + 3-Oxohexanoyl-CoA  (cytosol)
   Genes: NC_011144_1_3651537_3652730 or NC_011144_1_438649_439815
   KEGG R01177; MetaNetX MNXR95196

4. (S)-Hydroxyhexanoyl-CoA:NAD+ oxidoreductase, EC 1.1.1.35
   NAD + (S)-Hydroxyhexanoyl-CoA <-> H+ + NADH + 3-Oxohexanoyl-CoA  (cytosol)
   Genes: NC_011144_1_3649523_3651433
   KEGG R04748; MetaNetX MNXR100543

5. Octanoyl-CoA:acetyl-CoA C-acyltransferase, EC 2.3.1.9, 2.3.1.16
   Acetyl-CoA + Octanoyl-CoA <-> CoA + 3-Oxodecanoyl-CoA  (cytosol)
   Genes: NC_011144_1_3651537_3652730 or NC_011144_1_438649_439815
   KEGG R03778; MetaNetX MNXR95198

6. (S)-Hydroxydecanoyl-CoA:NAD+ oxidoreductase, EC 1.1.1.35
   NAD + (S)-Hydroxydecanoyl-CoA <-> H+ + NADH + 3-Oxodecanoyl-CoA  (cytosol)
   Genes: NC_011144_1_3649523_3651433
   KEGG R04743; MetaNetX MNXR100545

7. myristoyl-CoA:acetylCoA C-myristoyltransferase, EC 2.3.1.9, 2.3.1.16
   Acetyl-CoA + Myristoyl-CoA <-> CoA + 3-Oxopalmitoyl-CoA  (cytosol)
   Genes: NC_011144_1_3651537_3652730 or NC_011144_1_438649_439815
   KEGG R03991; MetaNetX MNXR95203

8. (S)-3-Hydroxyhexadecanoyl-CoA:NAD+ oxidoreductase, EC 1.1.1.35
   NAD + (S)-3-Hydroxyhexadecanoyl-CoA <-> H+ + NADH + 3-Oxopalmitoyl-CoA  (cytosol)
   Genes: NC_011144_1_3649523_3651433
   KEGG R04737; MetaNetX MNXR100548

9. Decanoyl-CoA:acetyl-CoA C-acyltransferase, EC 2.3.1.9, 2.3.1.16
   Acetyl-CoA + Decanoyl-CoA <-> CoA + 3-Oxododecanoyl-CoA  (cytosol)
   Genes: NC_011144_1_3651537_3652730 or NC_011144_1_438649_439815
   KEGG R04742; MetaNetX MNXR95200

10. (S)-3-Hydroxydodecanoyl-CoA:NAD+ oxidoreductase, EC 1.1.1.35
   NAD + (S)-3-Hydroxydodecanoyl-CoA <-> H+ + NADH + 3-Oxododecanoyl-CoA  (cytosol)
   Genes: NC_011144_1_3649523_3651433
   KEGG R04741; MetaNetX MNXR100546

11. Hexanoyl-CoA:acetyl-CoA C-acyltransferase, EC 2.3.1.9, 2.3.1.16
   Acetyl-CoA + Hexanoyl-CoA <-> CoA + 3-Oxooctanoyl-CoA  (cytosol)
   Genes: NC_011144_1_3651537_3652730 or NC_011144_1_438649_439815
   KEGG R04747; MetaNetX MNXR109092

12. (S)-Hydroxyoctanoyl-CoA:NAD+ oxidoreductase, EC 1.1.1.35
   NAD + (S)-Hydroxyoctanoyl-CoA <-> H+ + NADH + 3-Oxooctanoyl-CoA  (cytosol)
   Genes: NC_011144_1_3649523_3651433
   KEGG R04745; MetaNetX MNXR100544

13. rxn03796, EC 2.3.1.9, 2.3.1.16
   CoA + Benzoyl acetyl-CoA <-> H+ + Acetyl-CoA + Benzoyl-CoA  (cytosol)
   Genes: NC_011144_1_3651537_3652730 or NC_011144_1_438649_439815
   KEGG R05506; MetaNetX MNXR109642

14. Acyl-CoA:acetyl-CoA C-acyltransferase, EC 2.3.1.9, 2.3.1.16
   Acetyl-CoA + Acyl-CoA <-> CoA + 3-Oxoacyl-CoA  (cytosol)
   Genes: NC_011144_1_3651537_3652730 or NC_011144_1_438649_439815
   KEGG R00391; MetaNetX MNXR100928

15. (3S)-3-Hydroxyacyl-CoA:NAD+ oxidoreductase, EC 1.1.1.35
   NAD + (S)-3-Hydroxyacyl-CoA <-> H+ + NADH + 3-Oxoacyl-CoA  (cytosol)
   Genes: NC_011144_1_3649523_3651433
   KEGG R01778; MetaNetX MNXR100551

16. Lauroyl-CoA:acetyl-CoA C-acyltransferase, EC 2.3.1.9, 2.3.1.16
   Acetyl-CoA + Lauroyl-CoA <-> CoA + 3-Oxotetradecanoyl-CoA  (cytosol)
   Genes: NC_011144_1_3651537_3652730 or NC_011144_1_438649_439815
   KEGG R03858; MetaNetX MNXR95201

17. (S)-3-Hydroxytetradecanoyl-CoA:NAD+ oxidoreductase, EC 1.1.1.35
   H+ + NADH + 3-Oxotetradecanoyl-CoA -> NAD + (S)-3-Hydroxytetradecanoyl-CoA  (cytosol)
   Genes: NC_011144_1_3649523_3651433
   KEGG R04739; MetaNetX MNXR100547

18. (S)-3-Hydroxytetradecanoyl-CoA hydro-lyase, EC 4.2.1.17
   (S)-3-Hydroxytetradecanoyl-CoA <-> H2O + (2E)-Tetradecenoyl-CoA  (cytosol)
   Genes: NC_011144_1_3649514_3651364
   KEGG R04740; MetaNetX MNXR97891

19. rxn07681, EC 2.3.1.9, 2.3.1.16
   Acetyl-CoA + OPC6-CoA <-> CoA + 3-Oxo-OPC8-CoA  (cytosol)
   Genes: NC_011144_1_3651537_3652730 or NC_011144_1_438649_439815
   KEGG R07891; MetaNetX MNXR111474

20. rxn07680, EC 1.1.1.35
   NAD + 3-Hydroxy-OPC8-CoA <-> H+ + NADH + 3-Oxo-OPC8-CoA  (cytosol)
   Genes: NC_011144_1_3649523_3651433
   KEGG R07890; MetaNetX MNXR111473

21. rxn07685, EC 2.3.1.9, 2.3.1.16
   Acetyl-CoA + OPC4-CoA <-> CoA + 3-Oxo-OPC6-CoA  (cytosol)
   Genes: NC_011144_1_3651537_3652730 or NC_011144_1_438649_439815
   KEGG R07895; MetaNetX MNXR111478

22. rxn07684, EC 1.1.1.35
   NAD + 3-Hydroxy-OPC6-CoA <-> H+ + NADH + 3-Oxo-OPC6-CoA  (cytosol)
   Genes: NC_011144_1_3649523_3651433
   KEGG R07894; MetaNetX MNXR111477

23. rxn07689, EC 2.3.1.9, 2.3.1.16
   Acetyl-CoA + (+)-7-Isojasmonic acid CoA <-> CoA + 3-Oxo-OPC4-CoA  (cytosol)
   Genes: NC_011144_1_3651537_3652730 or NC_011144_1_438649_439815
   KEGG R07899; MetaNetX MNXR111482

24. rxn07688, EC 1.1.1.35
   NAD + 3-Hydroxy-OPC4-CoA <-> H+ + NADH + 3-Oxo-OPC4-CoA  (cytosol)
   Genes: NC_011144_1_3649523_3651433
   KEGG R07898; MetaNetX MNXR111481

25. rxn07727, EC 2.3.1.9, 2.3.1.16
   Acetyl-CoA + (4Z,7Z,10Z,13Z,16Z,19Z)-Docosahexaenoyl-CoA <-> CoA + (6Z,9Z,12Z,15Z,18Z,21Z)-3-Oxotetracosahexa-6,9,12,15,18,21-enoyl-CoA  (cytosol)
   Genes: NC_011144_1_3651537_3652730 or NC_011144_1_438649_439815
   KEGG R07937; MetaNetX MNXR111520

26. rxn07743, EC 2.3.1.9, 2.3.1.16
   Acetyl-CoA + (4Z,7Z,10Z,13Z,16Z)-Docosapentaenoyl-CoA <-> CoA + (6Z,9Z,12Z,15Z,18Z)-3-Oxotetracosapenta-6,9,12,15,18-enoyl-CoA  (cytosol)
   Genes: NC_011144_1_3651537_3652730 or NC_011144_1_438649_439815
   KEGG R07953; MetaNetX MNXR111536

27. 7-methyl-3-oxo-6-octenoyl-CoA:acetyl-CoA C-acyltransferase, EC 2.3.1.9, 2.3.1.16
   CoA + 7-Methyl-3-oxo-6-octenoyl-CoA <-> Acetyl-CoA + 5-Methylhex-4-enoyl-CoA  (cytosol)
   Genes: NC_011144_1_3651537_3652730 or NC_011144_1_438649_439815
   KEGG R08091; MetaNetX MNXR111670

28. 3-methylcrotonyl-CoA:acetyl-CoA C-acyltransferase, EC 2.3.1.9, 2.3.1.16
   CoA + 5-Methyl-3-oxo-4-hexenoyl-CoA <-> H+ + Acetyl-CoA + Dimethylacryloyl-CoA  (cytosol)
   Genes: NC_011144_1_3651537_3652730 or NC_011144_1_438649_439815
   KEGG R08095; MetaNetX MNXR111674

29. Butanoate:CoA ligase (AMP-forming), EC 6.2.1.2, 6.2.1.3
   ATP + CoA + Butyrate -> H+ + AMP + PPi + Butyryl-CoA  (cytosol)
   Genes: NC_011144_1_2306862_2308418 or NC_011144_1_2389180_2390715
   KEGG R01176; MetaNetX MNXR106852

30. Palmitate:CoA ligase (AMP-forming), EC 6.2.1.2, 6.2.1.3
   ATP + CoA + Palmitate -> H+ + AMP + PPi + Palmitoyl-CoA  (cytosol)
   Genes: NC_011144_1_2306862_2308418 or NC_011144_1_2389180_2390715
   KEGG R01280; MetaNetX MNXR99153

31. (S)-3-Hydroxybutanoyl-CoA:NAD+ oxidoreductase, EC 1.1.1.35
   NAD + (S)-3-Hydroxybutyryl-CoA <-> H+ + NADH + Acetoacetyl-CoA  (cytosol)
   Genes: NC_011144_1_3649523_3651433
   KEGG R01975; MetaNetX MNXR100541

32. (S)-3-Hydroxydodecanoyl-CoA hydro-lyase, EC 4.2.1.17
   (S)-3-Hydroxydodecanoyl-CoA <-> H2O + (2E)-Dodecenoyl-CoA  (cytosol)
   Genes: NC_011144_1_3649514_3651364
   KEGG R04170; MetaNetX MNXR97890

33. (S)-3-Hydroxyhexadecanoyl-CoA hydro-lyase, EC 4.2.1.17
   (S)-3-Hydroxyhexadecanoyl-CoA <-> H2O + (2E)-Hexadecenoyl-CoA  (cytosol)
   Genes: NC_011144_1_3649514_3651364
   KEGG R04738; MetaNetX MNXR97892

34. (S)-Hydroxydecanoyl-CoA hydro-lyase, EC 4.2.1.17
   (S)-Hydroxydecanoyl-CoA <-> H2O + (2E)-Decenoyl-CoA  (cytosol)
   Genes: NC_011144_1_3649514_3651364
   KEGG R04744; MetaNetX MNXR97889

35. (S)-Hydroxyoctanoyl-CoA hydro-lyase, EC 4.2.1.17
   (S)-Hydroxyoctanoyl-CoA <-> H2O + (2E)-Octenoyl-CoA  (cytosol)
   Genes: NC_011144_1_3649514_3651364
   KEGG R04746; MetaNetX MNXR97888

36. (S)-Hydroxyhexanoyl-CoA hydro-lyase, EC 4.2.1.17
   (S)-Hydroxyhexanoyl-CoA <-> H2O + (2E)-Hexenoyl-CoA  (cytosol)
   Genes: NC_011144_1_3649514_3651364
   KEGG R04749; MetaNetX MNXR97886

37. 3alpha,7alpha,24-trihydroxy-5beta-cholestanoyl-CoA:NAD+ oxidoreductase, EC 1.1.1.35
   NAD + 3alpha,7alpha,24-Trihydroxy-5beta-cholestanoyl-CoA <-> H+ + NADH + 3alpha,7alpha-Dihydroxy-5beta-24-oxocholestanoyl-CoA  (cytosol)
   Genes: NC_011144_1_3649523_3651433
   KEGG R04810; MetaNetX MNXR109134

38. acetyl-CoA C-acyltransferase, putative / 3-ketoacyl-CoA thiolase, putative, EC 2.3.1.9, 2.3.1.16
   CoA + 3alpha,7alpha-Dihydroxy-5beta-24-oxocholestanoyl-CoA -> Propionyl-CoA + Chenodeoxyglycocholoyl-CoA  (cytosol)
   Genes: NC_011144_1_3651537_3652730 or NC_011144_1_438649_439815

39. 3alpha,7alpha,12alpha,24-tetrahydroxy-5beta-cholestanoyl-CoA:NAD+ oxidoreductase, EC 1.1.1.35
   NAD + 3alpha,7alpha,12alpha,24-Tetrahydroxy-5beta-cholestanoyl-CoA <-> H+ + NADH + 3alpha,7alpha,12alpha-Trihydroxy-5beta-24-oxocholestanoyl-CoA  (cytosol)
   Genes: NC_011144_1_3649523_3651433
   KEGG R04812; MetaNetX MNXR109136

40. 3alpha,7alpha,12alpha,24-tetrahydroxy-5beta-cholestanoyl-CoA:NAD+ oxidoreductase, EC 1.1.1.35
   NAD + (24R,25R)-3alpha,7alpha,12alpha,24-Tetrahydroxy-5beta-cholestan-26- oyl-CoA <-> H+ + NADH + 3alpha,7alpha,12alpha-Trihydroxy-5beta-24-oxocholestanoyl-CoA  (cytosol)
   Genes: NC_011144_1_3649523_3651433

41. (3S)-3-Hydroxyacyl-CoA:NAD+ oxidoreductase, EC 1.1.1.35
   NAD + (Hydroxymethylphenyl)succinyl-CoA <-> H+ + NADH + Benzoylsuccinyl-CoA  (cytosol)
   Genes: NC_011144_1_3649523_3651433
   KEGG R05575; MetaNetX MNXR109693

42. (S)-3-hydroxyacyl-CoA:NAD+ oxidoreductase, EC 1.1.1.35
   H+ + NADH + 3-Oxoadipyl-CoA -> NAD + (3S)-3-Hydroxyadipyl-CoA  (cytosol)
   Genes: NC_011144_1_3649523_3651433
   KEGG R06941; MetaNetX MNXR100555

43. FACOAL140(ISO), EC 6.2.1.2, 6.2.1.3
   ATP + CoA + fa1 -> AMP + PPi + fa1coa  (cytosol)
   Genes: NC_011144_1_2306862_2308418 or NC_011144_1_2389180_2390715

44. FACOAL150(anteiso), EC 6.2.1.2, 6.2.1.3
   ATP + CoA + fa4 -> AMP + PPi + fa4coa  (cytosol)
   Genes: NC_011144_1_2306862_2308418 or NC_011144_1_2389180_2390715

45. FACOAL150(ISO), EC 6.2.1.2, 6.2.1.3
   ATP + CoA + fa3 -> AMP + PPi + fa3coa  (cytosol)
   Genes: NC_011144_1_2306862_2308418 or NC_011144_1_2389180_2390715

46. FACOAL160(ISO), EC 6.2.1.2, 6.2.1.3
   ATP + CoA + fa6 -> AMP + PPi + fa6coa  (cytosol)
   Genes: NC_011144_1_2306862_2308418 or NC_011144_1_2389180_2390715

47. FACOAL170(anteiso), EC 6.2.1.2, 6.2.1.3
   ATP + CoA + fa12 -> AMP + PPi + fa12coa  (cytosol)
   Genes: NC_011144_1_2306862_2308418 or NC_011144_1_2389180_2390715

48. FACOAL170(ISO), EC 6.2.1.2, 6.2.1.3
   ATP + CoA + fa11 -> AMP + PPi + fa11coa  (cytosol)
   Genes: NC_011144_1_2306862_2308418 or NC_011144_1_2389180_2390715

49. acyl-coenzyme A ligase, EC 6.2.1.2, 6.2.1.3
   ATP + CoA + Myristic acid -> H+ + AMP + PPi + Myristoyl-CoA  (cytosol)
   Genes: NC_011144_1_2306862_2308418 or NC_011144_1_2389180_2390715

50. (3S)-3-Hydroxyacyl-CoA hydro-lyase, EC 4.2.1.17
   (S)-3-Hydroxyacyl-CoA <-> H2O + trans-2-Enoyl-CoA  (cytosol)
   Genes: NC_011144_1_3649514_3651364
   KEGG R02685; MetaNetX MNXR107667

51. rxn07679, EC 4.2.1.17
   3-Hydroxy-OPC8-CoA <-> H2O + trans-2-Enoyl-OPC8-CoA  (cytosol)
   Genes: NC_011144_1_3649514_3651364
   KEGG R07889; MetaNetX MNXR111472

52. rxn07683, EC 4.2.1.17
   3-Hydroxy-OPC6-CoA <-> H2O + trans-2-Enoyl-OPC6-CoA  (cytosol)
   Genes: NC_011144_1_3649514_3651364
   KEGG R07893; MetaNetX MNXR111476

53. rxn07687, EC 4.2.1.17
   3-Hydroxy-OPC4-CoA <-> H2O + trans-2-Enoyl-OPC4-CoA  (cytosol)
   Genes: NC_011144_1_3649514_3651364
   KEGG R07897; MetaNetX MNXR111480

54. 3-hydroxy-5-methylhex-4-enoyl-CoA:NAD+ oxidoreductase, EC 1.1.1.35
   NAD + 3-Hydroxy-5-methylhex-4-enoyl-CoA <-> H+ + NADH + 5-Methyl-3-oxo-4-hexenoyl-CoA  (cytosol)
   Genes: NC_011144_1_3649523_3651433
   KEGG R08094; MetaNetX MNXR111673

55. fatty-acid-CoA ligase (decanoate transport via vectoral Co-A coupling), EC 6.2.1.2, 6.2.1.3
   ATP [cytosol] + CoA [cytosol] + H+ [extracellular space] + Decanoate [extracellular space] -> 2 H+ [cytosol] + AMP [cytosol] + PPi [cytosol] + Decanoyl-CoA [cytosol]
   Genes: NC_011144_1_2306862_2308418 or NC_011144_1_2389180_2390715

56. fatty-acid-CoA ligase (dodecanoate transport via vectoral Co-A coupling), EC 6.2.1.2, 6.2.1.3
   ATP [cytosol] + CoA [cytosol] + H+ [extracellular space] + ddca [extracellular space] -> 2 H+ [cytosol] + AMP [cytosol] + PPi [cytosol] + Lauroyl-CoA [cytosol]
   Genes: NC_011144_1_2306862_2308418 or NC_011144_1_2389180_2390715

57. fatty-acid-CoA ligase (tetradecanoate transport via vectoral Co-A coupling), EC 6.2.1.2, 6.2.1.3
   ATP [cytosol] + CoA [cytosol] + H+ [extracellular space] + Myristic acid [extracellular space] -> 2 H+ [cytosol] + AMP [cytosol] + PPi [cytosol] + Myristoyl-CoA [cytosol]
   Genes: NC_011144_1_2306862_2308418 or NC_011144_1_2389180_2390715

58. fatty-acid-CoA ligase (tetradecenoate transport via vectoral Co-A coupling), EC 6.2.1.2, 6.2.1.3
   ATP [cytosol] + CoA [cytosol] + H+ [extracellular space] + tetradecenoate [extracellular space] -> H+ [cytosol] + AMP [cytosol] + PPi [cytosol] + Tetradecenoyl-CoA [cytosol]
   Genes: NC_011144_1_2306862_2308418 or NC_011144_1_2389180_2390715

59. fatty-acid-CoA ligase (hexadecanoate transport via vectoral Co-A coupling), EC 6.2.1.2, 6.2.1.3
   ATP [cytosol] + CoA [cytosol] + H+ [extracellular space] + Palmitate [extracellular space] -> 2 H+ [cytosol] + AMP [cytosol] + PPi [cytosol] + Palmitoyl-CoA [cytosol]
   Genes: NC_011144_1_2306862_2308418 or NC_011144_1_2389180_2390715

60. fatty-acid-CoA ligase (hexadecenoate transport via vectoral Co-A coupling), EC 6.2.1.2, 6.2.1.3
   ATP [cytosol] + CoA [cytosol] + H+ [extracellular space] + hexadecenoate [extracellular space] -> H+ [cytosol] + AMP [cytosol] + PPi [cytosol] + Hexadecenoyl-CoA [cytosol]
   Genes: NC_011144_1_2306862_2308418 or NC_011144_1_2389180_2390715

61. fatty-acid-CoA ligase (octadecanoate transport via vectoral Co-A coupling), EC 6.2.1.2, 6.2.1.3
   ATP [cytosol] + CoA [cytosol] + H+ [extracellular space] + ocdca [extracellular space] -> 2 H+ [cytosol] + AMP [cytosol] + PPi [cytosol] + strcoa [cytosol]
   Genes: NC_011144_1_2306862_2308418 or NC_011144_1_2389180_2390715

62. fatty-acid-CoA ligase (octadecenoate transport via vectoral Co-A coupling), EC 6.2.1.2, 6.2.1.3
   ATP [cytosol] + CoA [cytosol] + H+ [extracellular space] + octadecenoate [extracellular space] -> H+ [cytosol] + AMP [cytosol] + PPi [cytosol] + Octadecenoyl-CoA [cytosol]
   Genes: NC_011144_1_2306862_2308418 or NC_011144_1_2389180_2390715

63. fatty-acid-CoA ligase (hexanoate transport via vectoral Co-A coupling), EC 6.2.1.2, 6.2.1.3
   ATP [cytosol] + CoA [cytosol] + H+ [extracellular space] + Hexanoate [extracellular space] -> 2 H+ [cytosol] + AMP [cytosol] + PPi [cytosol] + Hexanoyl-CoA [cytosol]
   Genes: NC_011144_1_2306862_2308418 or NC_011144_1_2389180_2390715

64. fatty-acid-CoA ligase (octanoate transport via vectoral Co-A coupling), EC 6.2.1.2, 6.2.1.3
   ATP [cytosol] + CoA [cytosol] + H+ [extracellular space] + octanoate [extracellular space] -> 2 H+ [cytosol] + AMP [cytosol] + PPi [cytosol] + Octanoyl-CoA [cytosol]
   Genes: NC_011144_1_2306862_2308418 or NC_011144_1_2389180_2390715

65. 3-hydroxyacyl-CoA dehydrogenase (3-oxooctadecanoyl-CoA), EC 1.1.1.35
   NAD + (S)-3-Hydroxyoctadecanoyl-CoA -> H+ + NADH + 3-Oxostearoyl-CoA  (cytosol)
   Genes: NC_011144_1_3649523_3651433

66. 3-ketoacyl-CoA thiolase, EC 2.3.1.9, 2.3.1.16
   CoA + 3-Oxostearoyl-CoA -> H+ + Acetyl-CoA + Palmitoyl-CoA  (cytosol)
   Genes: NC_011144_1_3651537_3652730 or NC_011144_1_438649_439815

67. octanoyl-CoA ligase, EC 6.2.1.2, 6.2.1.3
   ATP + CoA + octanoate -> H+ + AMP + PPi + Octanoyl-CoA  (cytosol)
   Genes: NC_011144_1_2306862_2308418 or NC_011144_1_2389180_2390715
   MetaNetX MNXR99205

68. fatty-acid--CoA ligase (octadecynoate), EC 6.2.1.2, 6.2.1.3
   ATP + CoA + octadecynoate -> AMP + PPi + Octadecynoyl-CoA  (cytosol)
   Genes: NC_011144_1_2306862_2308418 or NC_011144_1_2389180_2390715

69. acyl-coenzyme A ligase, EC 6.2.1.2, 6.2.1.3
   ATP + CoA + ocdca -> H+ + AMP + PPi + strcoa  (cytosol)
   Genes: NC_011144_1_2306862_2308418 or NC_011144_1_2389180_2390715
   MetaNetX MNXR99164

70. acyl-coenzyme A ligase, EC 6.2.1.2, 6.2.1.3
   ATP + CoA + ddca -> H+ + AMP + PPi + Lauroyl-CoA  (cytosol)
   Genes: NC_011144_1_2306862_2308418 or NC_011144_1_2389180_2390715
   MetaNetX MNXR120051

71. fatty-acid--CoA ligase (decanoate), peroxisomal, EC 6.2.1.2, 6.2.1.3
   ATP + CoA + Decanoate -> H+ + AMP + PPi + Decanoyl-CoA  (cytosol)
   Genes: NC_011144_1_2306862_2308418 or NC_011144_1_2389180_2390715
   MetaNetX MNXR118203

72. fatty-acid--CoA ligase (Iso-C16:1), EC 6.2.1.2, 6.2.1.3
   ATP + CoA + Fatty acid (Iso-C16:1) <-> H+ + AMP + PPi + Iso-C16:1 CoA  (cytosol)
   Genes: NC_011144_1_2306862_2308418 or NC_011144_1_2389180_2390715

73. fatty-acid--CoA ligase (anteiso-C17:1), EC 6.2.1.2, 6.2.1.3
   ATP + CoA + Fatty acid (Anteiso-C17:1) <-> H+ + AMP + PPi + Anteiso-C17:1 CoA  (cytosol)
   Genes: NC_011144_1_2306862_2308418 or NC_011144_1_2389180_2390715

74. fatty-acid--CoA ligase (Iso-C17:1), EC 6.2.1.2, 6.2.1.3
   ATP + CoA + Fatty acid (Iso-C17:1) <-> H+ + AMP + PPi + Iso-C17:1 CoA  (cytosol)
   Genes: NC_011144_1_2306862_2308418 or NC_011144_1_2389180_2390715

75. fatty-acid--CoA ligase (Iso-C14:0), EC 6.2.1.2, 6.2.1.3
   ATP + CoA + fa1 -> AMP + PPi + Iso-C14:0 CoA  (cytosol)
   Genes: NC_011144_1_2306862_2308418 or NC_011144_1_2389180_2390715

76. fatty-acid--CoA ligase (anteiso-C15:0), EC 6.2.1.2, 6.2.1.3
   ATP + CoA + fa4 -> AMP + PPi + Anteiso-C15:0 CoA  (cytosol)
   Genes: NC_011144_1_2306862_2308418 or NC_011144_1_2389180_2390715

77. fatty-acid--CoA ligase (Iso-C15:0), EC 6.2.1.2, 6.2.1.3
   ATP + CoA + fa3 -> AMP + PPi + Iso-C15:0 CoA  (cytosol)
   Genes: NC_011144_1_2306862_2308418 or NC_011144_1_2389180_2390715

78. fatty-acid--CoA ligase (Iso-C16:0), EC 6.2.1.2, 6.2.1.3
   ATP + CoA + fa6 -> AMP + PPi + Iso-C16:0 CoA  (cytosol)
   Genes: NC_011144_1_2306862_2308418 or NC_011144_1_2389180_2390715

79. fatty-acid--CoA ligase (Iso-C17:0), EC 6.2.1.2, 6.2.1.3
   ATP + CoA + fa11 -> AMP + PPi + Iso-C17:0 CoA  (cytosol)
   Genes: NC_011144_1_2306862_2308418 or NC_011144_1_2389180_2390715

80. acyl coa transferase (c18:1(c9)), EC 6.2.1.2, 6.2.1.3
   ATP + CoA + Oleate -> H+ + AMP + PPi + cis-octadec-9-enoyl-coa  (cytosol)
   Genes: NC_011144_1_2306862_2308418 or NC_011144_1_2389180_2390715
   MetaNetX MNXR122919

81. 3-Hydroxy-2-methylpropanoate:NAD+ oxidoreductase, EC 1.1.1.35
   NAD + (2R)-3-hydroxy-2-methylpropanoate <-> H+ + NADH + (2S)-2-methyl-3-oxopropanoate  (cytosol)
   Genes: NC_011144_1_3649523_3651433 or NC_011144_1_1883576_1882701

Subsystem: fatty acid salvage